Cardiolipin Biosynthesis CL(15:0/a-17:0/a-17:0/23:0) (SMP0222712)

Organism: Homo sapiens
Category: Metabolite Pathway / Metabolic

Summary:
Cardiolipin (CL) is an important component of the inner mitochondrial membrane where it constitutes about 20% of the total lipid composition. It is essential for the optimal function of numerous enzymes that are involved in mitochondrial energy metabolism (Wikipedia). Cardiolipin biosynthesis occurs mainly in the mitochondria, but there also exists an alternative synthesis route for CDP-diacylglycerol that takes place in the endoplasmic reticulum. This second route may supplement this pathway. All membrane-localized enzymes are coloured dark green in the image. First, dihydroxyacetone phosphate (or glycerone phosphate) from glycolysis is used by the cytosolic enzyme glycerol-3-phosphate dehydrogenase [NAD(+)] to synthesize sn-glycerol 3-phosphate. Second, the mitochondrial outer membrane enzyme glycerol-3-phosphate acyltransferase esterifies an acyl-group to the sn-1 position of sn-glycerol 3-phosphate to form 1-acyl-sn-glycerol 3-phosphate (lysophosphatidic acid or LPA). Third, the enzyme 1-acyl-sn-glycerol-3-phosphate acyltransferase converts LPA into phosphatidic acid (PA or 1,2-diacyl-sn-glycerol 3-phosphate) by esterifying an acyl-group to the sn-2 position of the glycerol backbone. PA is then transferred to the inner mitochondrial membrane to continue cardiolipin synthesis. Fourth, magnesium-dependent phosphatidate cytidylyltransferase catalyzes the conversion of PA into CDP-diacylglycerol. Fifth, CDP-diacylglycerol--glycerol-3-phosphate 3-phosphatidyltransferase synthesizes phosphatidylglycerophosphate (PGP). Sixth, phosphatidylglycerophosphatase and protein-tyrosine phosphatase dephosphorylates PGP to form phosphatidylglycerol (PG). Last, cardiolipin synthase catalyzes the synthesis of cardiolipin by transferring a phosphatidyl group from a second CDP-diacylglycerol to PG. It requires a divalent metal cation cofactor.

Proteins:
Glycerol-3-phosphate dehydrogenase [NAD(+)], cytoplasmic (GPD1, P21695); 1-Acyl-sn-glycerol-3-phosphate acyltransferase epsilon (AGPAT5, Q9NUQ2); Phosphatidate cytidylyltransferase 2 (CDS2, O95674); CDP-diacylglycerol--glycerol-3-phosphate 3-phosphatidyltransferase, mitochondrial (PGS1, Q32NB8); Phosphatidylglycerophosphatase and protein-tyrosine phosphatase 1 (PTPMT1, Q8WUK0); Cardiolipin synthase (CRLS1, Q9UJA2); Glycerol-3-phosphate acyltransferase

Genes in the diagram:
GPAM

Metabolites:
CDP-DG(15:0/15:0); Coenzyme A; Cytidine monophosphate; Cytidine triphosphate; Dihydroxyacetone phosphate; Glycerol 3-phosphate; Hydrogen Ion; LysoPA(15:0/0:0); NAD; NADH; Oleoyl-CoA; PA(15:0/15:0); PG(16:0/16:0); PGP(15:0/15:0); Phosphate; Pyrophosphate; Tetradecanoyl-CoA ; Water

Reactions among these elements:
1. Dihydroxyacetone phosphate + NADH => Glycerol 3-phosphate + NAD; enzyme: Glycerol-3-phosphate dehydrogenase [NAD(+)], cytoplasmic (GPD1)
2. CDP-DG(15:0/15:0) + Glycerol 3-phosphate => PGP(15:0/15:0) + Cytidine monophosphate; enzyme: CDP-diacylglycerol--glycerol-3-phosphate 3-phosphatidyltransferase, mitochondrial

References:
PMID 16678169, PMID 21173190, PMID 22409430, PMID 18238778, PMID 24549054, PMID 7772607, PMID 14702039, PMID 17974005